Pathway: Metabolic pathways - Shewanella maritima (part 4 of 7)
KEGG pathway smai01100
Organism: Shewanella maritima (Prokaryotes > Bacteria > other Gammaproteobacteria > Shewanella)
Genes are placed on KEGG's reference pathway by orthology. The organism may not use every step.

De novo purine biosynthesis, PRPP + glutamine => IMP (module M00048, partly present):
4. 5'-Phosphoribosyl-N-formylglycinamide <=> 2-(Formamido)-N1-(5'-phosphoribosyl)acetamidine. ATP + 5'-Phosphoribosyl-N-formylglycinamide + L-Glutamine + H2O <=> ADP + Orthophosphate + 2-(Formamido)-N1-(5'-phosphoribosyl)acetamidine + L-Glutamate (R04463, EC 6.3.5.3). Catalysed by phosphoribosylformylglycinamidine synthase: EXU30_03820.
5. 2-(Formamido)-N1-(5'-phosphoribosyl)acetamidine <=> Aminoimidazole ribotide. ATP + 2-(Formamido)-N1-(5'-phosphoribosyl)acetamidine <=> ADP + Orthophosphate + Aminoimidazole ribotide (R04208, EC 6.3.3.1). Catalysed by phosphoribosylformylglycinamidine cyclo-ligase: EXU30_17990.
6. Aminoimidazole ribotide <=> 5-Carboxyamino-1-(5-phospho-D-ribosyl)imidazole. ATP + Aminoimidazole ribotide + HCO3- <=> ADP + Orthophosphate + 5-Carboxyamino-1-(5-phospho-D-ribosyl)imidazole (R07404, EC 6.3.4.18). Catalysed by 5-(carboxyamino)imidazole ribonucleotide synthase: EXU30_05015.
7. 5-Carboxyamino-1-(5-phospho-D-ribosyl)imidazole <=> 1-(5-Phospho-D-ribosyl)-5-amino-4-imidazolecarboxylate (R07405, EC 5.4.99.18). Catalysed by 5-(carboxyamino)imidazole ribonucleotide mutase: purE (EXU30_05010).
8. 1-(5-Phospho-D-ribosyl)-5-amino-4-imidazolecarboxylate <=> 1-(5'-Phosphoribosyl)-5-amino-4-(N-succinocarboxamide)-imidazole. Reaction R04591. No gene is listed for this step.
9. 1-(5'-Phosphoribosyl)-5-amino-4-(N-succinocarboxamide)-imidazole <=> 1-(5'-Phosphoribosyl)-5-amino-4-imidazolecarboxamide. 1-(5'-Phosphoribosyl)-5-amino-4-(N-succinocarboxamide)-imidazole <=> Fumarate + 1-(5'-Phosphoribosyl)-5-amino-4-imidazolecarboxamide (R04559, EC 4.3.2.2). Catalysed by adenylosuccinate lyase: EXU30_19135.
10. 1-(5'-Phosphoribosyl)-5-amino-4-imidazolecarboxamide <=> 1-(5'-Phosphoribosyl)-5-formamido-4-imidazolecarboxamide. 10-Formyltetrahydrofolate + 1-(5'-Phosphoribosyl)-5-amino-4-imidazolecarboxamide <=> Tetrahydrofolate + 1-(5'-Phosphoribosyl)-5-formamido-4-imidazolecarboxamide (R04560, EC 2.1.2.3). Catalysed by phosphoribosylaminoimidazolecarboxamide formyltransferase / IMP cyclohydrolase: purH (EXU30_13185).
11. 1-(5'-Phosphoribosyl)-5-formamido-4-imidazolecarboxamide <=> IMP. IMP + H2O <=> 1-(5'-Phosphoribosyl)-5-formamido-4-imidazolecarboxamide (R01127, EC 3.5.4.10). Catalysed by phosphoribosylaminoimidazolecarboxamide formyltransferase / IMP cyclohydrolase: purH.

Reductive pentose phosphate cycle (Calvin cycle) (module M00165, partly present):
1. CO2 + D-Ribulose 1,5-bisphosphate <=> 3-Phospho-D-glycerate. Reaction R00024. No gene is listed for this step.
2. 3-Phospho-D-glycerate <=> 3-Phospho-D-glyceroyl phosphate. Reaction R01512 (EXU30_13875), as in step 3 of module M00002.
3. 3-Phospho-D-glyceroyl phosphate <=> D-Glyceraldehyde 3-phosphate. Reaction R01061 (gap, EXU30_19395), as in step 2 of module M00002.
4. D-Glyceraldehyde 3-phosphate <=> Glycerone phosphate. Reaction R01015 (EXU30_05485), as in step 1 of module M00002.
5. D-Glyceraldehyde 3-phosphate + Glycerone phosphate <=> D-Fructose 1,6-bisphosphate. Reaction R01068. No gene is listed for this step.
6. D-Fructose 1,6-bisphosphate <=> D-Fructose 6-phosphate. D-Fructose 1,6-bisphosphate + H2O <=> D-Fructose 6-phosphate + Orthophosphate (R00762, EC 3.1.3.11). Catalysed by fructose-1,6-bisphosphatase I: EXU30_07730.
7. D-Fructose 6-phosphate + D-Glyceraldehyde 3-phosphate <=> D-Erythrose 4-phosphate + D-Xylulose 5-phosphate. Reaction R01067 (tkt), as in step 8 of module M00004.
8. D-Erythrose 4-phosphate + Glycerone phosphate <=> Sedoheptulose 1,7-bisphosphate. Reaction R01829. No gene is listed for this step.
9. From the product of step 7: D-Erythrose 4-phosphate + D-Fructose 6-phosphate <=> Sedoheptulose 7-phosphate + D-Glyceraldehyde 3-phosphate. Reaction R08575 (tal), as in step 7 of module M00004.
10. From the product of step 8: Sedoheptulose 1,7-bisphosphate <=> Sedoheptulose 7-phosphate. Reaction R01845. No gene is listed for this step.
11. Sedoheptulose 7-phosphate + D-Glyceraldehyde 3-phosphate <=> D-Ribose 5-phosphate + D-Xylulose 5-phosphate. Reaction R01641 (tkt), as in step 6 of module M00004.
12. D-Ribose 5-phosphate <=> D-Ribulose 5-phosphate. Reaction R01056 (rpiA), as in step 5 of module M00004.
13. From the product of step 11: D-Xylulose 5-phosphate <=> D-Ribulose 5-phosphate. Reaction R01529 (EXU30_12660), as in step 4 of module M00004.
14. D-Ribulose 5-phosphate <=> D-Ribulose 1,5-bisphosphate. ATP + D-Ribulose 5-phosphate <=> ADP + D-Ribulose 1,5-bisphosphate (R01523, EC 2.7.1.19). Catalysed by phosphoribulokinase: EXU30_06430.

Reductive citrate cycle (Arnon-Buchanan cycle) (module M00173, partly present):
1. Acetyl-CoA <=> Pyruvate. Reaction R01196 or R10866. No gene is listed for this step.
2. Pyruvate <=> Phosphoenolpyruvate. ATP + Pyruvate + H2O <=> AMP + Phosphoenolpyruvate + Orthophosphate (R00199, EC 2.7.9.2). Catalysed by pyruvate, water dikinase: EXU30_19050.
3. Phosphoenolpyruvate <=> Oxaloacetate. Orthophosphate + Oxaloacetate <=> H2O + Phosphoenolpyruvate + CO2 (R00345, EC 4.1.1.31). Catalysed by phosphoenolpyruvate carboxylase: EXU30_11300.
4. Oxaloacetate <=> (S)-Malate. Reaction R00342 (EXU30_14380), as in step 10 of module M00009.
5. (S)-Malate <=> Fumarate. Reaction R01082 (EXU30_01600), as in step 9 of module M00009.
6. Fumarate <=> Succinate. Reaction R02164 (EXU30_00820, EXU30_00815, EXU30_00830, sdhD, EXU30_13305, EXU30_13295), as in step 8 of module M00009.
7. Succinate <=> Succinyl-CoA. Reaction R00405 (sucD, EXU30_00800), as in step 7 of module M00009.
8. Succinyl-CoA <=> 2-Oxoglutarate. Reaction R01197. No gene is listed for this step.
9. 2-Oxoglutarate <=> Isocitrate. Reaction R00267 (EXU30_19160), as in step 3 of module M00009.
10. Isocitrate <=> cis-Aconitate. Reaction R01900 (acnB), as in step 2 of module M00009.
11. cis-Aconitate <=> Citrate. Reaction R01325 (acnB), as in step 2 of module M00009.
12. Citrate <=> (3S)-Citryl-CoA. Reaction R01322. No gene is listed for this step.
13. (3S)-Citryl-CoA <=> Oxaloacetate + Acetyl-CoA. Reaction R00354. No gene is listed for this step.

Ubiquinone biosynthesis, prokaryotes, chorismate (+ polyprenyl-PP) => ubiquinol (module M00117, partly present):
1. Chorismate <=> 4-Hydroxybenzoate. Reaction R01302 (EXU30_09795), as in step 1 of module M00989.
2. 4-Hydroxybenzoate + all-trans-Polyprenyl diphosphate <=> 4-Hydroxy-3-polyprenylbenzoate. Reaction R05000 (EXU30_07815), as in step 2 of module M00989.
3. 4-Hydroxy-3-polyprenylbenzoate <=> 2-Polyprenylphenol. Reaction R04985 (EXU30_06955, EXU30_13475), as in step 3 of module M00989.
4. 2-Polyprenylphenol <=> 2-Polyprenyl-6-hydroxyphenol. 2-Polyprenylphenol + NADPH + H+ + Oxygen <=> 2-Polyprenyl-6-hydroxyphenol + NADP+ + H2O (R08768, EC 1.14.13.240). Catalysed by 2-polyprenylphenol 6-hydroxylase: EXU30_14525.
5. 2-Polyprenyl-6-hydroxyphenol <=> 2-Polyprenyl-6-methoxyphenol. Reaction R08769 (ubiG), as in step 5 of module M00989.
6. 2-Polyprenyl-6-methoxyphenol <=> 2-Methoxy-6-all-trans-polyprenyl-1,4-benzoquinol. Reaction R12658. No gene is listed for this step.
7. 2-Methoxy-6-all-trans-polyprenyl-1,4-benzoquinol <=> 5-Methoxy-2-methyl-3-(all-trans-polyprenyl)benzene-1,4-diol. Reaction R09737 (ubiE), as in step 7 of module M00989.
8. 5-Methoxy-2-methyl-3-(all-trans-polyprenyl)benzene-1,4-diol <=> 3-Demethylubiquinol. 5-Methoxy-2-methyl-3-(all-trans-polyprenyl)benzene-1,4-diol + Reduced acceptor + Oxygen <=> 3-Demethylubiquinol + Acceptor + H2O (R12067, EC 1.14.99.60). Catalysed by 3-demethoxyubiquinol 3-hydroxylase: ubiF (EXU30_06120).
9. 3-Demethylubiquinol <=> Ubiquinol. Reaction R12657 (ubiG), as in step 9 of module M00989.

C5 isoprenoid biosynthesis, non-mevalonate pathway (module M00096, partly present):
1. D-Glyceraldehyde 3-phosphate + Pyruvate <=> 1-Deoxy-D-xylulose 5-phosphate. Pyruvate + D-Glyceraldehyde 3-phosphate <=> 1-Deoxy-D-xylulose 5-phosphate + CO2 (R05636, EC 2.2.1.7). Catalysed by 1-deoxy-D-xylulose-5-phosphate synthase: EXU30_03260.
2. 1-Deoxy-D-xylulose 5-phosphate <=> 2-C-Methyl-D-erythritol 4-phosphate. 2-C-Methyl-D-erythritol 4-phosphate + NADP+ <=> 1-Deoxy-D-xylulose 5-phosphate + NADPH + H+ (R05688, EC 1.1.1.267). Catalysed by 1-deoxy-D-xylulose-5-phosphate reductoisomerase: EXU30_17140.
3. 2-C-Methyl-D-erythritol 4-phosphate <=> 4-(Cytidine 5'-diphospho)-2-C-methyl-D-erythritol. 2-C-Methyl-D-erythritol 4-phosphate + CTP <=> 4-(Cytidine 5'-diphospho)-2-C-methyl-D-erythritol + Diphosphate (R05633, EC 2.7.7.60). Catalysed by 2-C-methyl-D-erythritol 4-phosphate cytidylyltransferase: EXU30_05180.
4. 4-(Cytidine 5'-diphospho)-2-C-methyl-D-erythritol <=> 2-Phospho-4-(cytidine 5'-diphospho)-2-C-methyl-D-erythritol. 4-(Cytidine 5'-diphospho)-2-C-methyl-D-erythritol + ATP <=> 2-Phospho-4-(cytidine 5'-diphospho)-2-C-methyl-D-erythritol + ADP (R05634, EC 2.7.1.148). Catalysed by 4-diphosphocytidyl-2-C-methyl-D-erythritol kinase: EXU30_06025.
5. 2-Phospho-4-(cytidine 5'-diphospho)-2-C-methyl-D-erythritol <=> 2-C-Methyl-D-erythritol 2,4-cyclodiphosphate. 2-Phospho-4-(cytidine 5'-diphospho)-2-C-methyl-D-erythritol <=> 2-C-Methyl-D-erythritol 2,4-cyclodiphosphate + CMP (R05637, EC 4.6.1.12). Catalysed by 2-C-methyl-D-erythritol 2,4-cyclodiphosphate synthase: EXU30_05175.
6. 2-C-Methyl-D-erythritol 2,4-cyclodiphosphate <=> 1-Hydroxy-2-methyl-2-butenyl 4-diphosphate. 2-C-Methyl-D-erythritol 2,4-cyclodiphosphate + 2 Reduced ferredoxin <=> 1-Hydroxy-2-methyl-2-butenyl 4-diphosphate + H2O + 2 Oxidized ferredoxin (R08689, EC 1.17.7.1). Catalysed by (E)-4-hydroxy-3-methylbut-2-enyl-diphosphate synthase: EXU30_03905. Alternatively: 1-Hydroxy-2-methyl-2-butenyl 4-diphosphate + H2O + Oxidized flavodoxin <=> 2-C-Methyl-D-erythritol 2,4-cyclodiphosphate + Reduced flavodoxin (R10859, EC 1.17.7.3). Catalysed by (E)-4-hydroxy-3-methylbut-2-enyl-diphosphate synthase: EXU30_03905.
7. 1-Hydroxy-2-methyl-2-butenyl 4-diphosphate <=> Isopentenyl diphosphate. 1-Hydroxy-2-methyl-2-butenyl 4-diphosphate + 2 Reduced ferredoxin + 2 H+ <=> Isopentenyl diphosphate + 2 Oxidized ferredoxin + H2O (R05884, EC 1.17.7.4). Catalysed by 4-hydroxy-3-methylbut-2-en-1-yl diphosphate reductase: EXU30_15665.
8. Isopentenyl diphosphate <=> Dimethylallyl diphosphate. Reaction R01123. No gene is listed for this step.

Pimeloyl-ACP biosynthesis, BioC-BioH pathway, malonyl-ACP => pimeloyl-ACP (module M00572, partly present):
1. Malonyl-[acyl-carrier protein] <=> Malonyl-[acp] methyl ester. S-Adenosyl-L-methionine + Malonyl-[acyl-carrier protein] <=> S-Adenosyl-L-homocysteine + Malonyl-[acp] methyl ester (R09543, EC 2.1.1.197). Catalysed by malonyl-CoA O-methyltransferase: EXU30_18420.
2. Malonyl-[acp] methyl ester <=> 3-Ketoglutaryl-[acp] methyl ester. Malonyl-[acp] methyl ester + Malonyl-[acyl-carrier protein] <=> 3-Ketoglutaryl-[acp] methyl ester + CO2 + Acyl-carrier protein (R10115, EC 2.3.1.179, 2.3.1.41). Catalysed by 3-oxoacyl-[acyl-carrier-protein] synthase I: EXU30_02645, EXU30_04180; 3-oxoacyl-[acyl-carrier-protein] synthase II: fabF, EXU30_04195.
3. 3-Ketoglutaryl-[acp] methyl ester <=> 3-Hydroxyglutaryl-[acp] methyl ester. 3-Ketoglutaryl-[acp] methyl ester + NADPH + H+ <=> 3-Hydroxyglutaryl-[acp] methyl ester + NADP+ (R10116, EC 1.1.1.100). Catalysed by 3-oxoacyl-[acyl-carrier protein] reductase: fabG, EXU30_17525.
4. 3-Hydroxyglutaryl-[acp] methyl ester <=> Enoylglutaryl-[acp] methyl ester. 3-Hydroxyglutaryl-[acp] methyl ester <=> Enoylglutaryl-[acp] methyl ester + H2O (R10117, EC 4.2.1.59). Catalysed by 3-hydroxyacyl-[acyl-carrier-protein] dehydratase: fabZ.
5. Enoylglutaryl-[acp] methyl ester <=> Glutaryl-[acp] methyl ester. Reaction R10118. No gene is listed for this step.
6. Glutaryl-[acp] methyl ester <=> 3-Ketopimeloyl-[acp] methyl ester. Glutaryl-[acp] methyl ester + Malonyl-[acyl-carrier protein] <=> 3-Ketopimeloyl-[acp] methyl ester + CO2 + Acyl-carrier protein (R10119, EC 2.3.1.179, 2.3.1.41). Catalysed by 3-oxoacyl-[acyl-carrier-protein] synthase I: EXU30_02645, EXU30_04180; 3-oxoacyl-[acyl-carrier-protein] synthase II: fabF, EXU30_04195.
7. 3-Ketopimeloyl-[acp] methyl ester <=> 3-Hydroxypimeloyl-[acp] methyl ester. 3-Ketopimeloyl-[acp] methyl ester + NADPH + H+ <=> 3-Hydroxypimeloyl-[acp] methyl ester + NADP+ (R10120, EC 1.1.1.100). Catalysed by 3-oxoacyl-[acyl-carrier protein] reductase: fabG, EXU30_17525.
8. 3-Hydroxypimeloyl-[acp] methyl ester <=> Enoylpimeloyl-[acp] methyl ester. 3-Hydroxypimeloyl-[acp] methyl ester <=> Enoylpimeloyl-[acp] methyl ester + H2O (R10121, EC 4.2.1.59). Catalysed by 3-hydroxyacyl-[acyl-carrier-protein] dehydratase: fabZ.
9. Enoylpimeloyl-[acp] methyl ester <=> Pimeloyl-[acyl-carrier protein] methyl ester. Reaction R10122. No gene is listed for this step.
10. Pimeloyl-[acyl-carrier protein] methyl ester <=> Pimeloyl-[acyl-carrier protein]. Pimeloyl-[acyl-carrier protein] methyl ester + H2O <=> Pimeloyl-[acyl-carrier protein] + Methanol (R09725, EC 3.1.1.85). Catalysed by pimeloyl-[acyl-carrier protein] methyl ester esterase: bioH (EXU30_12305).

Formaldehyde assimilation, serine pathway (module M00346, partly present):
1. Glycine <=> L-Serine. 5,10-Methylenetetrahydrofolate + Glycine + H2O <=> Tetrahydrofolate + L-Serine (R00945, EC 2.1.2.1). Catalysed by glycine hydroxymethyltransferase: EXU30_05270.
2. L-Serine <=> Hydroxypyruvate. L-Serine + Glyoxylate <=> Hydroxypyruvate + Glycine (R00588, EC 2.6.1.45). Catalysed by alanine-glyoxylate transaminase / serine-glyoxylate transaminase / serine-pyruvate transaminase: EXU30_12875.
3. Hydroxypyruvate <=> D-Glycerate. D-Glycerate + NAD+ <=> Hydroxypyruvate + NADH + H+ (R01388, EC 1.1.1.29). Catalysed by glycerate dehydrogenase: EXU30_05755.
4. D-Glycerate <=> 2-Phospho-D-glycerate. D-Glycerate + ATP <=> 2-Phospho-D-glycerate + ADP (R08572, EC 2.7.1.165). Catalysed by glycerate 2-kinase: EXU30_16695.
5. 2-Phospho-D-glycerate <=> Phosphoenolpyruvate. Reaction R00658 (EXU30_05190), as in step 5 of module M00002.
6. Phosphoenolpyruvate <=> Oxaloacetate. Reaction R00345 (EXU30_11300), as in step 3 of module M00173.
7. Oxaloacetate <=> (S)-Malate. Reaction R00342 (EXU30_14380), as in step 10 of module M00009.
8. (S)-Malate <=> L-Malyl-CoA. Reaction R01256. No gene is listed for this step.
9. L-Malyl-CoA <=> Glyoxylate. Reaction R00473. No gene is listed for this step.
10. Glyoxylate <=> Glycine. Reaction R00588 (EXU30_12875), as in step 2 of module M00346.

De novo pyrimidine biosynthesis, glutamine (+ PRPP) => UMP (module M00051, partly present):
1. L-Glutamine <=> Carbamoyl phosphate. 2 ATP + L-Glutamine + HCO3- + H2O <=> 2 ADP + Orthophosphate + L-Glutamate + Carbamoyl phosphate (R00575, EC 6.3.5.5). Catalysed by carbamoyl-phosphate synthase large subunit: carB (EXU30_05520); carbamoyl-phosphate synthase small subunit: carA (EXU30_05525).
2. Carbamoyl phosphate <=> N-Carbamoyl-L-aspartate. Carbamoyl phosphate + L-Aspartate <=> Orthophosphate + N-Carbamoyl-L-aspartate (R01397, EC 2.1.3.2). Catalysed by aspartate carbamoyltransferase catalytic subunit: EXU30_15215.
3. N-Carbamoyl-L-aspartate <=> (S)-Dihydroorotate. (S)-Dihydroorotate + H2O <=> N-Carbamoyl-L-aspartate (R01993, EC 3.5.2.3). Catalysed by dihydroorotase: EXU30_02570, EXU30_07350.
4. (S)-Dihydroorotate <=> Orotate. (S)-Dihydroorotate + Fumarate <=> Orotate + Succinate (R01867, EC 1.3.98.1). Catalysed by dihydroorotate dehydrogenase (fumarate): EXU30_18570. Alternatively: (S)-Dihydroorotate + Quinone <=> Orotate + Hydroquinone (R01868, EC 1.3.5.2). Catalysed by dihydroorotate dehydrogenase: pyrD (EXU30_19335).
5. Orotate + 5-Phospho-alpha-D-ribose 1-diphosphate <=> Orotidine 5'-phosphate. Orotidine 5'-phosphate + Diphosphate <=> Orotate + 5-Phospho-alpha-D-ribose 1-diphosphate (R01870, EC 2.4.2.10). Catalysed by orotate phosphoribosyltransferase: EXU30_12115.
6. Orotidine 5'-phosphate <=> UMP. Orotidine 5'-phosphate <=> UMP + CO2 (R00965, EC 4.1.1.23). Catalysed by orotidine-5'-phosphate decarboxylase: EXU30_19835.

Methionine salvage pathway (module M00034, partly present):
1. L-Methionine <=> S-Adenosyl-L-methionine. Orthophosphate + Diphosphate + S-Adenosyl-L-methionine <=> ATP + L-Methionine + H2O (R00177, EC 2.5.1.6). Catalysed by S-adenosylmethionine synthetase: metK (EXU30_13810).
2. S-Adenosyl-L-methionine <=> S-Adenosylmethioninamine. Reaction R00178 (EXU30_01180), as in step 3 of module M00133.
3. S-Adenosylmethioninamine <=> 5'-Methylthioadenosine. Reaction R01920 (EXU30_06275), as in step 4 of module M00133.
4. 5'-Methylthioadenosine <=> 5-Methylthio-D-ribose. 5'-Methylthioadenosine + H2O <=> Adenine + 5-Methylthio-D-ribose (R01401, EC 3.2.2.9). Catalysed by adenosylhomocysteine nucleosidase: EXU30_15295.
5. 5-Methylthio-D-ribose <=> S-Methyl-5-thio-D-ribose 1-phosphate. Reaction R04143. No gene is listed for this step.
- Alternative to steps 4-5: 5'-Methylthioadenosine <=> S-Methyl-5-thio-D-ribose 1-phosphate. 5'-Methylthioadenosine + Orthophosphate <=> Adenine + S-Methyl-5-thio-D-ribose 1-phosphate (R01402, EC 2.4.2.28). Catalysed by purine-nucleoside/S-methyl-5'-thioadenosine phosphorylase / adenosine deaminase: pgeF (EXU30_14005).
6. S-Methyl-5-thio-D-ribose 1-phosphate <=> S-Methyl-5-thio-D-ribulose 1-phosphate. Reaction R04420. No gene is listed for this step.
7. S-Methyl-5-thio-D-ribulose 1-phosphate <=> 2,3-Diketo-5-methylthiopentyl-1-phosphate. Reaction R07392. No gene is listed for this step.
8. 2,3-Diketo-5-methylthiopentyl-1-phosphate <=> 2-Hydroxy-3-keto-5-methylthiopentenyl-1-phosphate. Reaction R07393. No gene is listed for this step.
9. 2-Hydroxy-3-keto-5-methylthiopentenyl-1-phosphate <=> 1,2-Dihydroxy-5-(methylthio)pent-1-en-3-one. Reaction R07394. No gene is listed for this step.
- Alternative to steps 8-9: 2,3-Diketo-5-methylthiopentyl-1-phosphate <=> 1,2-Dihydroxy-5-(methylthio)pent-1-en-3-one. 2,3-Diketo-5-methylthiopentyl-1-phosphate + H2O <=> 1,2-Dihydroxy-5-(methylthio)pent-1-en-3-one + Orthophosphate (R07395, EC 3.1.3.77). Catalysed by enolase-phosphatase E1: mtnC (EXU30_10780).
10. 1,2-Dihydroxy-5-(methylthio)pent-1-en-3-one <=> 4-Methylthio-2-oxobutanoic acid. Reaction R07364. No gene is listed for this step.
11. 4-Methylthio-2-oxobutanoic acid <=> L-Methionine. 4-Methylthio-2-oxobutanoic acid + L-Glutamate <=> L-Methionine + 2-Oxoglutarate (R07396, EC 2.6.1.57). Catalysed by aromatic-amino-acid transaminase: EXU30_19400.

Photorespiration (module M00532, partly present):
1. D-Ribulose 1,5-bisphosphate <=> 2-Phosphoglycolate + 3-Phospho-D-glycerate. Reaction R03140. No gene is listed for this step.
2. 2-Phosphoglycolate <=> Glycolate. 2-Phosphoglycolate + H2O <=> Glycolate + Orthophosphate (R01334, EC 3.1.3.18). Catalysed by phosphoglycolate phosphatase: EXU30_01335, EXU30_12665.
3. Glycolate + Oxygen <=> Glyoxylate + Hydrogen peroxide. Reaction R00475. No gene is listed for this step.
4. Hydrogen peroxide => Oxygen. 2 Hydrogen peroxide <=> Oxygen + 2 H2O (R00009, EC 1.11.1.6). Catalysed by catalase: EXU30_07540.
5. From the product of step 3: Glyoxylate + L-Glutamate <=> 2-Oxoglutarate + Glycine. Glycine + 2-Oxoglutarate <=> Glyoxylate + L-Glutamate (R00372, EC 2.6.1.44). Catalysed by alanine-glyoxylate transaminase / serine-glyoxylate transaminase / serine-pyruvate transaminase: EXU30_12875.
- Alternative to step 5: Glyoxylate <=> Glycine. L-Alanine + Glyoxylate <=> Pyruvate + Glycine (R00369, EC 2.6.1.44). Catalysed by alanine-glyoxylate transaminase / serine-glyoxylate transaminase / serine-pyruvate transaminase: EXU30_12875.
6. Glycine <=> L-Serine. Reaction R00945 (EXU30_05270), as in step 1 of module M00346.
7. L-Serine + Glyoxylate <=> Hydroxypyruvate + Glycine. Reaction R00588 (EXU30_12875), as in step 2 of module M00346.
8. Hydroxypyruvate <=> D-Glycerate. Reaction R01388 (EXU30_05755), as in step 3 of module M00346.
9. D-Glycerate <=> 3-Phospho-D-glycerate. Reaction R01514. No gene is listed for this step.
10. From the product of step 7: Glycine <=> Ammonia. Reaction R01221 (gcvP, lpdA, gcvT, gcvH), as in step 4 of module M00621.

Siroheme biosynthesis, glutamyl-tRNA => siroheme (module M00846, partly present):
1. L-Glutamyl-tRNA(Glu) <=> (S)-4-Amino-5-oxopentanoate. Reaction R04109 (EXU30_06015), as in step 2 of module M00121.
2. (S)-4-Amino-5-oxopentanoate <=> 5-Aminolevulinate. Reaction R02272 (hemL), as in step 3 of module M00121.
3. 5-Aminolevulinate <=> Porphobilinogen. Reaction R00036 (hemB), as in step 4 of module M00121.
4. Porphobilinogen <=> Hydroxymethylbilane. Reaction R00084 (hemC), as in step 5 of module M00121.
5. Hydroxymethylbilane <=> Uroporphyrinogen III. Reaction R03165 (EXU30_12965), as in step 6 of module M00121.
6. Uroporphyrinogen III <=> Precorrin 2. 2 S-Adenosyl-L-methionine + Uroporphyrinogen III <=> 2 S-Adenosyl-L-homocysteine + Precorrin 2 (R03194, EC 2.1.1.107). Catalysed by uroporphyrin-III C-methyltransferase: cobA (EXU30_00770), cobA (EXU30_14315); uroporphyrin-III C-methyltransferase: EXU30_12960.
7. Precorrin 2 <=> Sirohydrochlorin. Precorrin 2 + NAD+ <=> Sirohydrochlorin + NADH + H+ (R03947, EC 1.3.1.76). Catalysed by precorrin-2 dehydrogenase: EXU30_16415.
8. Sirohydrochlorin <=> Siroheme. Reaction R02864. No gene is listed for this step.

PreQ1 biosynthesis, GTP => 7-Aminomethyl-7-deazaguanine (module M00988, partly present):
1. GTP <=> Formamidopyrimidine nucleoside triphosphate. Reaction R00428 (folE), as in step 1 of module M00126.
2. Formamidopyrimidine nucleoside triphosphate <=> 2,5-Diaminopyrimidine nucleoside triphosphate. Reaction R05046 (folE), as in step 2 of module M00126.
3. 2,5-Diaminopyrimidine nucleoside triphosphate <=> 2,5-Diamino-6-(5'-triphosphoryl-3',4'-trihydroxy-2'-oxopentyl)-amino-4-oxopyrimidine. Reaction R05048 (folE), as in step 3 of module M00126.
4. 2,5-Diamino-6-(5'-triphosphoryl-3',4'-trihydroxy-2'-oxopentyl)-amino-4-oxopyrimidine <=> 7,8-Dihydroneopterin 3'-triphosphate. Reaction R04639 (folE), as in step 4 of module M00126.
5. 7,8-Dihydroneopterin 3'-triphosphate <=> 6-Carboxy-5,6,7,8-tetrahydropterin. Reaction R09959. No gene is listed for this step.
6. 6-Carboxy-5,6,7,8-tetrahydropterin <=> 7-Carboxy-7-carbaguanine. 6-Carboxy-5,6,7,8-tetrahydropterin <=> 7-Carboxy-7-carbaguanine + Ammonia (R10002, EC 4.3.99.3). Catalysed by 7-carboxy-7-deazaguanine synthase: queE (EXU30_19980).
7. 7-Carboxy-7-carbaguanine <=> 7-Cyano-7-carbaguanine. 2 ATP + Ammonia + 7-Carboxy-7-carbaguanine <=> 2 AMP + 2 Diphosphate + 7-Cyano-7-carbaguanine (R09978, EC 6.3.4.20). Catalysed by 7-cyano-7-deazaguanine synthase: queC (EXU30_19975).
8. 7-Cyano-7-carbaguanine <=> 7-Aminomethyl-7-carbaguanine. 7-Aminomethyl-7-carbaguanine + 2 NADP+ <=> 7-Cyano-7-carbaguanine + 2 NADPH + 2 H+ (R07605, EC 1.7.1.13). Catalysed by 7-cyano-7-deazaguanine reductase: queF (EXU30_16235).

Pantothenate biosynthesis, valine/L-aspartate => pantothenate (module M00119, partly present):
1. L-Valine <=> 3-Methyl-2-oxobutanoic acid. Reaction R01214 (EXU30_12815), as in step 5 of module M00019.
2. 3-Methyl-2-oxobutanoic acid <=> 2-Dehydropantoate. 5,10-Methylenetetrahydrofolate + 3-Methyl-2-oxobutanoic acid + H2O <=> Tetrahydrofolate + 2-Dehydropantoate (R01226, EC 2.1.2.11). Catalysed by 3-methyl-2-oxobutanoate hydroxymethyltransferase: panB (EXU30_06360).
3. 2-Dehydropantoate <=> (R)-Pantoate. (R)-Pantoate + NADP+ <=> 2-Dehydropantoate + NADPH + H+ (R02472, EC 1.1.1.169). Catalysed by 2-dehydropantoate 2-reductase: EXU30_04685, EXU30_05965.
4. New starting compound: L-Aspartate <=> beta-Alanine. L-Aspartate <=> beta-Alanine + CO2 (R00489, EC 4.1.1.11). Catalysed by aspartate 1-decarboxylase: panP (EXU30_16690).
5. (R)-Pantoate + beta-Alanine <=> Pantothenate. ATP + (R)-Pantoate + beta-Alanine <=> AMP + Diphosphate + Pantothenate (R02473, EC 6.3.2.1). Catalysed by pantoate--beta-alanine ligase: EXU30_06365.

Pyrimidine deoxyribonucleotide biosynthesis, UDP => dTTP (module M00938, partly present):
1. UDP <=> dUDP. Reaction R02018 (EXU30_00460, EXU30_00465), as in step 7 of module M00053.
2. dUDP <=> dUTP. Reaction R02331 (EXU30_01895), as in step 8 of module M00053.
3. dUTP <=> dUMP. Reaction R02100. No gene is listed for this step.
4. dUMP <=> dTMP. dUMP + 5,10-Methylenetetrahydrofolate <=> Dihydrofolate + dTMP (R02101, EC 2.1.1.45). Catalysed by thymidylate synthase: EXU30_15375.
5. dTMP <=> dTDP. ATP + dTMP <=> ADP + dTDP (R02094, EC 2.7.4.9). Catalysed by dTMP kinase: EXU30_19235.
6. dTDP <=> dTTP. ATP + dTDP <=> ADP + dTTP (R02093, EC 2.7.4.6). Catalysed by nucleoside-diphosphate kinase: EXU30_01895.

NAD biosynthesis, tryptophan => quinolinate => NAD (module M00912, partly present):
1. L-Tryptophan <=> L-Formylkynurenine. L-Tryptophan + Oxygen <=> L-Formylkynurenine (R00678, EC 1.13.11.11). Catalysed by tryptophan 2,3-dioxygenase: kynA (EXU30_13610).
2. L-Formylkynurenine <=> L-Kynurenine. Reaction R01959. No gene is listed for this step.
3. L-Kynurenine <=> 3-Hydroxy-L-kynurenine. Reaction R01960. No gene is listed for this step.
4. 3-Hydroxy-L-kynurenine <=> 3-Hydroxyanthranilate. 3-Hydroxy-L-kynurenine + H2O <=> 3-Hydroxyanthranilate + L-Alanine (R02668, EC 3.7.1.3). Catalysed by kynureninase: EXU30_13615.
5. 3-Hydroxyanthranilate <=> 2-Amino-3-carboxymuconate semialdehyde. Reaction R02665. No gene is listed for this step.
6. 2-Amino-3-carboxymuconate semialdehyde <=> Quinolinate. Quinolinate + H2O <=> 2-Amino-3-carboxymuconate semialdehyde (R04293). Non-enzymatic.
7. Quinolinate <=> Nicotinate D-ribonucleotide. Reaction R03348 (EXU30_11490), as in step 3 of module M00115.
8. Nicotinate D-ribonucleotide <=> Deamino-NAD+. Reaction R03005 (nadD), as in step 4 of module M00115.
9. Deamino-NAD+ <=> NAD+. Reaction R00189 (nadE), as in step 5 of module M00115.

Arginine succinyltransferase pathway, arginine => glutamate (module M00879, partly present):
1. L-Arginine <=> N2-Succinyl-L-arginine. Succinyl-CoA + L-Arginine <=> CoA + N2-Succinyl-L-arginine (R00832, EC 2.3.1.109). Catalysed by arginine N-succinyltransferase: astA (EXU30_06470).
2. N2-Succinyl-L-arginine <=> N2-Succinyl-L-ornithine. N2-Succinyl-L-arginine + 2 H2O <=> N2-Succinyl-L-ornithine + CO2 + 2 Ammonia (R04189, EC 3.5.3.23). Catalysed by succinylarginine dihydrolase: astB (EXU30_18430).
3. N2-Succinyl-L-ornithine <=> N-Succinyl-L-glutamate 5-semialdehyde. Reaction R04217. No gene is listed for this step.
4. N-Succinyl-L-glutamate 5-semialdehyde <=> N-Succinyl-L-glutamate. N-Succinyl-L-glutamate 5-semialdehyde + NAD+ + H2O <=> N-Succinyl-L-glutamate + NADH + H+ (R05049, EC 1.2.1.71). Catalysed by succinylglutamic semialdehyde dehydrogenase: astD (EXU30_06465).
5. N-Succinyl-L-glutamate <=> L-Glutamate. N-Succinyl-L-glutamate + H2O <=> L-Glutamate + Succinate (R00411, EC 3.5.1.96). Catalysed by succinylglutamate desuccinylase: astE (EXU30_19360).

Adenine ribonucleotide degradation, AMP => Urate (module M00958, partly present):
1. AMP <=> IMP. Reaction R00181. No gene is listed for this step.
2. IMP <=> Inosine. IMP + H2O <=> Inosine + Orthophosphate (R01126, EC 3.1.3.5, 3.1.3.-). Catalysed by 5'-nucleotidase: EXU30_03930; 5'/3'-nucleotidase: surE (EXU30_05165); 5'-nucleotidase / UDP-sugar diphosphatase: EXU30_02195, EXU30_18775; GMP/IMP 5'-nucleotidase: EXU30_09515.
3. From the substrate of step 1: AMP <=> Adenosine. AMP + H2O <=> Adenosine + Orthophosphate (R00183, EC 3.1.3.5). Catalysed by 5'-nucleotidase: EXU30_03930; 5'/3'-nucleotidase: surE; 5'-nucleotidase / UDP-sugar diphosphatase: EXU30_02195, EXU30_18775.
4. Adenosine <=> Inosine. Adenosine + H2O <=> Inosine + Ammonia (R01560, EC 3.5.4.4). Catalysed by adenosine deaminase: EXU30_09825; purine-nucleoside/S-methyl-5'-thioadenosine phosphorylase / adenosine deaminase: pgeF.
5. Inosine <=> Hypoxanthine. Inosine + Orthophosphate <=> Hypoxanthine + alpha-D-Ribose 1-phosphate (R01863, EC 2.4.2.1). Catalysed by purine-nucleoside phosphorylase: deoD (EXU30_05380); purine-nucleoside/S-methyl-5'-thioadenosine phosphorylase / adenosine deaminase: pgeF.
6. Hypoxanthine <=> Xanthine. Reaction R01768 or R01769. No gene is listed for this step.
7. Xanthine <=> Urate. Reaction R02103 or R02107. No gene is listed for this step.

C1-unit interconversion, prokaryotes (module M00140, partly present):
1. Tetrahydrofolate <=> 5,10-Methylenetetrahydrofolate. Reaction R00945 (EXU30_05270), as in step 1 of module M00346.
2. 5,10-Methylenetetrahydrofolate <=> 5,10-Methenyltetrahydrofolate. 5,10-Methylenetetrahydrofolate + NADP+ <=> 5,10-Methenyltetrahydrofolate + NADPH (R01220, EC 1.5.1.5). Catalysed by methylenetetrahydrofolate dehydrogenase (NADP+) / methenyltetrahydrofolate cyclohydrolase: folD (EXU30_16880).
3. 5,10-Methenyltetrahydrofolate <=> 10-Formyltetrahydrofolate. 5,10-Methenyltetrahydrofolate + H2O <=> 10-Formyltetrahydrofolate + H+ (R01655, EC 3.5.4.9). Catalysed by methylenetetrahydrofolate dehydrogenase (NADP+) / methenyltetrahydrofolate cyclohydrolase: folD.
4. 10-Formyltetrahydrofolate <=> Tetrahydrofolate. Reaction R00943. No gene is listed for this step.

C4-dicarboxylic acid cycle, phosphoenolpyruvate carboxykinase type (module M00170, partly present):
1. Phosphoenolpyruvate <=> Oxaloacetate. Reaction R00345 (EXU30_11300), as in step 3 of module M00173.
2. Oxaloacetate <=> L-Aspartate. L-Aspartate + 2-Oxoglutarate <=> Oxaloacetate + L-Glutamate (R00355, EC 2.6.1.1). Catalysed by aspartate aminotransferase: EXU30_19800.
3. L-Aspartate <=> Oxaloacetate. Reaction R00355 (EXU30_19800), as in step 2 of module M00170.
4. Oxaloacetate <=> Phosphoenolpyruvate. ATP + Oxaloacetate <=> ADP + Phosphoenolpyruvate + CO2 (R00341, EC 4.1.1.49). Catalysed by phosphoenolpyruvate carboxykinase (ATP): EXU30_09590.

Isoleucine biosynthesis, pyruvate => 2-oxobutanoate (module M00535, partly present):
1. Pyruvate <=> (R)-2-Methylmalate. Reaction R07399. No gene is listed for this step.
2. (R)-2-Methylmalate <=> 2-Methylmaleate. (R)-2-Methylmalate <=> 2-Methylmaleate + H2O (R03896, EC 4.2.1.35). Catalysed by 3-isopropylmalate/(R)-2-methylmalate dehydratase large subunit: leuC; 3-isopropylmalate/(R)-2-methylmalate dehydratase small subunit: leuD.
3. 2-Methylmaleate <=> D-erythro-3-Methylmalate. 2-Methylmaleate + H2O <=> D-erythro-3-Methylmalate (R03898, EC 4.2.1.35). Catalysed by 3-isopropylmalate/(R)-2-methylmalate dehydratase large subunit: leuC; 3-isopropylmalate/(R)-2-methylmalate dehydratase small subunit: leuD.
4. D-erythro-3-Methylmalate <=> 2-Oxobutanoate. 2-Oxobutanoate + CO2 + NADH + H+ <=> D-erythro-3-Methylmalate + NAD+ (R00994, EC 1.1.1.85). Catalysed by 3-isopropylmalate dehydrogenase: leuB.

Galactose degradation, Leloir pathway, galactose => alpha-D-glucose-1P (module M00632, partly present):
1. D-Galactose <=> alpha-D-Galactose (R10619, EC 5.1.3.3). Catalysed by aldose 1-epimerase: EXU30_11775.
2. alpha-D-Galactose <=> alpha-D-Galactose 1-phosphate. ATP + alpha-D-Galactose <=> ADP + alpha-D-Galactose 1-phosphate (R01092, EC 2.7.1.6). Catalysed by galactokinase: galK (EXU30_11780).
3. alpha-D-Galactose 1-phosphate + UDP-glucose <=> UDP-alpha-D-galactose + D-Glucose 1-phosphate. Reaction R00955. No gene is listed for this step.
4. UDP-alpha-D-galactose <=> UDP-glucose. UDP-glucose <=> UDP-alpha-D-galactose (R00291, EC 5.1.3.2). Catalysed by UDP-glucose 4-epimerase: galE (EXU30_01800).

Trehalose biosynthesis, D-glucose-1P => trehalose (module M00565, partly present):
1. D-Glucose 1-phosphate <=> ADP-glucose. Reaction R00948. No gene is listed for this step.
2. ADP-glucose <=> Amylose. ADP-glucose + Amylose <=> ADP + Amylose (R02421, EC 2.4.1.21). Catalysed by starch synthase: EXU30_16125.
3. Amylose <=> Starch (R02110, EC 2.4.1.18). Catalysed by 1,4-alpha-glucan branching enzyme: glgB (EXU30_16105).
4. Starch <=> Maltodextrin. Starch + n H2O <=> (n+1) Maltodextrin (R11261, EC 3.2.1.68). Catalysed by isoamylase: glgX (EXU30_16110).
5. Maltodextrin <=> 1-alpha-D-[(1->4)-alpha-D-Glucosyl](n-1)-alpha-D-glucopyranoside. Reaction R01824. No gene is listed for this step.
6. 1-alpha-D-[(1->4)-alpha-D-Glucosyl](n-1)-alpha-D-glucopyranoside <=> alpha,alpha-Trehalose. Reaction R11256. No gene is listed for this step.

Fatty acid biosynthesis, initiation (module M00082, partly present):
1. Acetyl-CoA <=> Malonyl-CoA. Reaction R00742. No gene is listed for this step.
2. Malonyl-CoA <=> Malonyl-[acyl-carrier protein]. Malonyl-CoA + Acyl-carrier protein <=> CoA + Malonyl-[acyl-carrier protein] (R01626, EC 2.3.1.39). Catalysed by [acyl-carrier-protein] S-malonyltransferase: fabD (EXU30_01305).
3. From the substrate of step 1: Acetyl-CoA <=> Acetyl-[acyl-carrier protein]. Reaction R01624. No gene is listed for this step.
4. Acetyl-[acyl-carrier protein] + Malonyl-[acyl-carrier protein] <=> Acetoacetyl-[acp]. Reaction R04355 (EXU30_02645, EXU30_04180, fabF, EXU30_04195), as in step 1 of module M00083.
- Alternative to steps 3-4: Acetyl-CoA + Malonyl-[acyl-carrier protein] <=> Acetoacetyl-[acp]. Acetyl-CoA + Malonyl-[acyl-carrier protein] <=> Acetoacetyl-[acp] + CoA + CO2 (R10707, EC 2.3.1.180). Catalysed by 3-oxoacyl-[acyl-carrier-protein] synthase III: EXU30_01310, EXU30_13990, EXU30_17840.

Cysteine biosynthesis, methionine => cysteine (module M00609, partly present):
1. L-Methionine <=> S-Adenosyl-L-methionine. Reaction R00177 (metK), as in step 1 of module M00034.
2. S-Adenosyl-L-methionine <=> S-Adenosyl-L-homocysteine. Reaction R10404. No gene is listed for this step.
3. S-Adenosyl-L-homocysteine <=> S-Ribosyl-L-homocysteine. S-Adenosyl-L-homocysteine + H2O <=> S-Ribosyl-L-homocysteine + Adenine (R00194, EC 3.2.2.9). Catalysed by adenosylhomocysteine nucleosidase: EXU30_15295.
